Fatty acid synthesis in Salmonella enterica subsp enterica serovar Enteritidis str 20037
Subsystem of AGORA2 Salmonella enterica subsp enterica serovar Enteritidis str 20037, a genome-scale metabolic model of Salmonella enterica subsp enterica serovar Enteritidis str 20037, version 2.01. It holds 131 reactions and 11 genes.

1. 2-methylpropionyl-ACPmalonyl-[acyl-carrier-protein] C-acyltransferase (decarboxylating) (3OAS2M3), EC 2.3.1.41
   2-methylpropionyl-ACP,isobutyryl-ACP + H+ + Malonyl-[acyl-carrier protein] -> 4-methyl-3-oxo-pentanoyl-ACP + acyl carrier protein + CO2  (cytosol)
   Genes: SE20037_RS27585 and SE20037_RS27565
   MetaNetX MNXR47568

2. 4-methyl-3-oxo-pentanoyl-ACPNADP+ oxidoreductase (3OAR4M5), EC 1.1.1.100
   4-methyl-3-oxo-pentanoyl-ACP + H+ + NADPH <-> 4-methyl-3-hydroxy-pentanoyl-ACP + NADP+  (cytosol)
   Genes: SE20037_RS27575
   MetaNetX MNXR27684

3. 3-methylbutanoyl-ACPmalonyl-[acyl-carrier-protein] C-acyltransferase (decarboxylating) (3OAS3M4), EC 2.3.1.41
   3-methylbutanoyl-ACP,isovaleryl-ACP + H+ + Malonyl-[acyl-carrier protein] -> 5-methyl-3-oxo-hexanoyl-ACP + acyl carrier protein + CO2  (cytosol)
   Genes: SE20037_RS27565 and SE20037_RS27585
   MetaNetX MNXR47561

4. 5-methyl-3-oxo-hexanoyl-ACPNADP+ oxidoreductase (3OAR5M6), EC 1.1.1.100
   5-methyl-3-oxo-hexanoyl-ACP + H+ + NADPH <-> 5-methyl-3-hydroxy-hexanoyl-ACP + NADP+  (cytosol)
   Genes: SE20037_RS27575
   MetaNetX MNXR27659

5. 5-methyl-3-hydroxy-hexanoyl-ACP hydro-lyase (3HAD5M6), EC 4.2.1.59
   5-methyl-3-hydroxy-hexanoyl-ACP -> 5-methyl-trans-hex-2-enoyl-ACP + H2O  (cytosol)
   MetaNetX MNXR27660

6. 5-methyl-trans-hex-2-enoyl-ACPNAD+ oxidoreductase (A-specific) (EAR5M6x), EC 1.3.1.9
   5-methyl-trans-hex-2-enoyl-ACP + H+ + NADH -> 5-methyl-hexanoyl-ACP + NAD+  (cytosol)
   Genes: SE20037_RS25580
   MetaNetX MNXR27713

7. 5-methyl-hexanoyl-ACPmalonyl-[acyl-carrier-protein] C-acyltransferase (decarboxylating) (3OAS5M6), EC 2.3.1.41
   5-methyl-hexanoyl-ACP + H+ + Malonyl-[acyl-carrier protein] -> 7-methyl-3-oxo-octanoyl-ACP + acyl carrier protein + CO2  (cytosol)
   Genes: SE20037_RS27585 and SE20037_RS27565
   MetaNetX MNXR47562

8. 7-methyl-3-oxo-octanoyl-ACPNADP+ oxidoreductase (3OAR7M8), EC 1.1.1.100
   7-methyl-3-oxo-octanoyl-ACP + H+ + NADPH <-> 7-methyl-3-hydroxy-octanoyl-ACP + NADP+  (cytosol)
   Genes: SE20037_RS27575
   MetaNetX MNXR27663

9. 7-methyl-3-hydroxy-octanoyl-ACP hydro-lyase (3HAD7M8), EC 4.2.1.59
   7-methyl-3-hydroxy-octanoyl-ACP -> 7-methyl-trans-oct-2-enoyl-ACP + H2O  (cytosol)
   MetaNetX MNXR27664

10. 7-methyl-trans-oct-2-enoyl-ACPNAD+ oxidoreductase (A-specific) (EAR7M8x), EC 1.3.1.9
   7-methyl-trans-oct-2-enoyl-ACP + H+ + NADH -> 7-methyl-octanoyl-ACP + NAD+  (cytosol)
   Genes: SE20037_RS25580
   MetaNetX MNXR27714

11. 7-methyl-octanoyl-ACPmalonyl-[acyl-carrier-protein] C-acyltransferase (decarboxylating) (3OAS7M8), EC 2.3.1.41
   7-methyl-octanoyl-ACP + H+ + Malonyl-[acyl-carrier protein] -> 9-methyl-3-oxo-decanoyl-ACP + acyl carrier protein + CO2  (cytosol)
   Genes: SE20037_RS27585 and SE20037_RS27565
   MetaNetX MNXR47563

12. 9-methyl-3-oxo-decanoyl-ACPNADP+ oxidoreductase (3OAR9M10), EC 1.1.1.100
   9-methyl-3-oxo-decanoyl-ACP + H+ + NADPH <-> 9-methyl-3-hydroxy-decanoyl-ACP + NADP+  (cytosol)
   Genes: SE20037_RS27575
   MetaNetX MNXR27667

13. 9-methyl-3-hydroxy-decanoyl-ACP hydro-lyase (3HAD9M10), EC 4.2.1.59
   9-methyl-3-hydroxy-decanoyl-ACP -> 9-methyl-trans-dec-2-enoyl-ACP + H2O  (cytosol)
   MetaNetX MNXR27668

14. 9-methyl-trans-dec-2-enoyl-ACPNAD+ oxidoreductase (A-specific) (EAR9M10x), EC 1.3.1.9
   9-methyl-trans-dec-2-enoyl-ACP + H+ + NADH -> 9-methyl-decanoyl-ACP + NAD+  (cytosol)
   Genes: SE20037_RS25580
   MetaNetX MNXR27715

15. 9-methyl-decanoyl-ACPmalonyl-[acyl-carrier-protein] C-acyltransferase (decarboxylating) (3OAS9M10), EC 2.3.1.41
   9-methyl-decanoyl-ACP + H+ + Malonyl-[acyl-carrier protein] -> 11-methyl-3-oxo-dodecanoyl-ACP + acyl carrier protein + CO2  (cytosol)
   Genes: SE20037_RS27585 and SE20037_RS27565
   MetaNetX MNXR47564

16. 11-methyl-3-oxo-dodecanoyl-ACPNADP+ oxidoreductase (3OAR11M12), EC 1.1.1.100
   11-methyl-3-oxo-dodecanoyl-ACP + H+ + NADPH <-> 11-methyl-3-hydroxy-dodecanoyl-ACP + NADP+  (cytosol)
   Genes: SE20037_RS27575
   MetaNetX MNXR27671

17. 11-methyl-3-hydroxy-dodecanoyl-ACP hydro-lyase (3HAD11M12), EC 4.2.1.59
   11-methyl-3-hydroxy-dodecanoyl-ACP -> 11-methyl-trans-dodec-2-enoyl-ACP + H2O  (cytosol)
   MetaNetX MNXR27672

18. 11-methyl-trans-dodec-2-enoyl-ACPNAD+ oxidoreductase (A-specific) (EAR11M12x), EC 1.3.1.9
   11-methyl-trans-dodec-2-enoyl-ACP + H+ + NADH -> 11-methyl-dodecanoyl-ACP + NAD+  (cytosol)
   Genes: SE20037_RS25580
   MetaNetX MNXR27716

19. 11-methyl-dodecanoyl-ACPmalonyl-[acyl-carrier-protein] C-acyltransferase (decarboxylating) (3OAS11M12), EC 2.3.1.41
   11-methyl-dodecanoyl-ACP + H+ + Malonyl-[acyl-carrier protein] -> 13-methyl-3-oxo-tetra-decanoyl-ACP + acyl carrier protein + CO2  (cytosol)
   Genes: SE20037_RS27585 and SE20037_RS27565
   MetaNetX MNXR47565

20. 13-methyl-3-oxo-tetra-decanoyl-ACPNADP+ oxidoreductase (3OAR13M14), EC 1.1.1.100
   13-methyl-3-oxo-tetra-decanoyl-ACP + H+ + NADPH <-> 13-methyl-3-hydroxy-tetra-decanoyl-ACP + NADP+  (cytosol)
   Genes: SE20037_RS27575
   MetaNetX MNXR27675

21. 13-methyl-3-hydroxy-tetra-decanoyl-ACP hydro-lyase (3HAD13M14), EC 4.2.1.59
   13-methyl-3-hydroxy-tetra-decanoyl-ACP -> 13-methyl-trans-tetra-dec-2-enoyl-ACP + H2O  (cytosol)
   MetaNetX MNXR27676

22. 13-methyl-trans-tetra-dec-2-enoyl-ACPNAD+ oxidoreductase (A-specific) (EAR13M14x), EC 1.3.1.9
   13-methyl-trans-tetra-dec-2-enoyl-ACP + H+ + NADH -> 13-methyl-tetra-decanoyl-ACP + NAD+  (cytosol)
   Genes: SE20037_RS25580
   MetaNetX MNXR27717

23. 13-methyl-tetra-decanoyl-ACPmalonyl-[acyl-carrier-protein] C-acyltransferase (decarboxylating) (3OAS13M14), EC 2.3.1.41
   13-methyl-tetra-decanoyl-ACP + H+ + Malonyl-[acyl-carrier protein] -> 15-methyl-3-oxo-hexa-decanoyl-ACP + acyl carrier protein + CO2  (cytosol)
   Genes: SE20037_RS27585 and SE20037_RS27565
   MetaNetX MNXR47566

24. 15-methyl-3-oxo-hexa-decanoyl-ACPNADP+ oxidoreductase (3OAR15M16), EC 1.1.1.100
   15-methyl-3-oxo-hexa-decanoyl-ACP + H+ + NADPH <-> 15-methyl-3-hydroxy-hexa-decanoyl-ACP + NADP+  (cytosol)
   Genes: SE20037_RS27575
   MetaNetX MNXR27679

25. 15-methyl-3-hydroxy-hexa-decanoyl-ACP hydro-lyase (3HAD15M16), EC 4.2.1.59
   15-methyl-3-hydroxy-hexa-decanoyl-ACP -> 15-methyl-trans-hexa-dec-2-enoyl-ACP + H2O  (cytosol)
   MetaNetX MNXR27680

26. 15-methyl-trans-hexa-dec-2-enoyl-ACPNAD+ oxidoreductase (A-specific) (EAR15M16x), EC 1.3.1.9
   15-methyl-trans-hexa-dec-2-enoyl-ACP + H+ + NADH -> 15-methyl-hexa-decanoyl-ACP + NAD+  (cytosol)
   Genes: SE20037_RS25580
   MetaNetX MNXR27718

27. 4-methyl-3-oxo-hexanoyl-ACPmalonyl-[acyl-carrier-protein] C-acyltransferase (decarboxylating) (3OAS4M3O6), EC 2.3.1.41
   2-methylbutanoyl-ACP,2-methylbutyryl-ACP + H+ + Malonyl-[acyl-carrier protein] -> 4-methyl-3-oxo-hexanoyl-ACP + acyl carrier protein + CO2  (cytosol)
   Genes: SE20037_RS27565 and SE20037_RS27585
   MetaNetX MNXR47554

28. 4-methyl-3-oxo-hexanoyl-ACPNADP+ oxidoreductase (3OAR4M6), EC 1.1.1.100
   4-methyl-3-oxo-hexanoyl-ACP + H+ + NADPH <-> 4-methyl-3-hydroxy-hexanoyl-ACP + NADP+  (cytosol)
   Genes: SE20037_RS27575
   MetaNetX MNXR27634

29. 4-methyl-3-hydroxy-hexanoyl-ACP hydro-lyase (3HAD4M6), EC 4.2.1.59
   4-methyl-3-hydroxy-hexanoyl-ACP -> 4-methyl-trans-hex-2-enoyl-ACP + H2O  (cytosol)
   MetaNetX MNXR27635

30. 4-methyl-trans-hex-2-enoyl-ACPNAD+ oxidoreductase (A-specific) (EAR4M6x), EC 1.3.1.9
   4-methyl-trans-hex-2-enoyl-ACP + H+ + NADH -> 4-methyl-hexanoyl-ACP + NAD+  (cytosol)
   Genes: SE20037_RS25580
   MetaNetX MNXR27707

31. 4-methyl-hexanoyl-ACPmalonyl-[acyl-carrier-protein] C-acyltransferase (decarboxylating) (3OAS4M6), EC 2.3.1.41
   4-methyl-hexanoyl-ACP + H+ + Malonyl-[acyl-carrier protein] -> 6-methyl-3-oxo-octanoyl-ACP + acyl carrier protein + CO2  (cytosol)
   Genes: SE20037_RS27565 and SE20037_RS27585
   MetaNetX MNXR47555

32. 6-methyl-3-oxo-octanoyl-ACPNADP+ oxidoreductase (3OAR6M8), EC 1.1.1.100
   6-methyl-3-oxo-octanoyl-ACP + H+ + NADPH <-> 6-methyl-3-hydroxy-octanoyl-ACP + NADP+  (cytosol)
   Genes: SE20037_RS27575
   MetaNetX MNXR27638

33. 6-methyl-3-hydroxy-octanoyl-ACP hydro-lyase (3HAD6M8), EC 4.2.1.59
   6-methyl-3-hydroxy-octanoyl-ACP -> 6-methyl-trans-oct-2-enoyl-ACP + H2O  (cytosol)
   MetaNetX MNXR27639

34. 6-methyl-trans-oct-2-enoyl-ACPNAD+ oxidoreductase (A-specific) (EAR6M8x), EC 1.3.1.9
   6-methyl-trans-oct-2-enoyl-ACP + H+ + NADH -> 6-methyl-octanoyl-ACP + NAD+  (cytosol)
   Genes: SE20037_RS25580
   MetaNetX MNXR27708

35. 6-methyl-octanoyl-ACPmalonyl-[acyl-carrier-protein] C-acyltransferase (decarboxylating) (3OAS6M8), EC 2.3.1.41
   6-methyl-octanoyl-ACP + H+ + Malonyl-[acyl-carrier protein] -> 8-methyl-3-oxo-decanoyl-ACP + acyl carrier protein + CO2  (cytosol)
   Genes: SE20037_RS27585 and SE20037_RS27565
   MetaNetX MNXR47556

36. 8-methyl-3-oxo-decanoyl-ACPNADP+ oxidoreductase (3OAR8M10), EC 1.1.1.100
   8-methyl-3-oxo-decanoyl-ACP + H+ + NADPH <-> 8-methyl-3-hydroxy-decanoyl-ACP + NADP+  (cytosol)
   Genes: SE20037_RS27575
   MetaNetX MNXR27642

37. 8-methyl-3-hydroxy-decanoyl-ACP hydro-lyase (3HAD8M10), EC 4.2.1.59
   8-methyl-3-hydroxy-decanoyl-ACP -> 8-methyl-trans-dec-2-enoyl-ACP + H2O  (cytosol)
   MetaNetX MNXR27643

38. 8-methyl-trans-dec-2-enoyl-ACPNAD+ oxidoreductase (A-specific) (EAR8M10x), EC 1.3.1.9
   8-methyl-trans-dec-2-enoyl-ACP + H+ + NADH -> 8-methyl-decanoyl-ACP + NAD+  (cytosol)
   Genes: SE20037_RS25580
   MetaNetX MNXR27709

39. 8-methyl-decanoyl-ACPmalonyl-[acyl-carrier-protein] C-acyltransferase (decarboxylating) (3OAS8M10), EC 2.3.1.41
   8-methyl-decanoyl-ACP + H+ + Malonyl-[acyl-carrier protein] -> 10-methyl-3-oxo-dodecanoyl-ACP + acyl carrier protein + CO2  (cytosol)
   Genes: SE20037_RS27585 and SE20037_RS27565
   MetaNetX MNXR47557

40. 10-methyl-3-oxo-dodecanoyl-ACPNADP+ oxidoreductase (3OAR10M12), EC 1.1.1.100
   10-methyl-3-oxo-dodecanoyl-ACP + H+ + NADPH <-> 10-methyl-3-hydroxy-dodecanoyl-ACP + NADP+  (cytosol)
   Genes: SE20037_RS27575
   MetaNetX MNXR27646

41. 10-methyl-3-hydroxy-dodecanoyl-ACP hydro-lyase (3HAD10M12), EC 4.2.1.59
   10-methyl-3-hydroxy-dodecanoyl-ACP -> 10-methyl-trans-dodec-2-enoyl-ACP + H2O  (cytosol)
   MetaNetX MNXR27647

42. 10-methyl-trans-dodec-2-enoyl-ACPNAD+ oxidoreductase (A-specific) (EAR10M12x), EC 1.3.1.9
   10-methyl-trans-dodec-2-enoyl-ACP + H+ + NADH -> 10-methyl-dodecanoyl-ACP + NAD+  (cytosol)
   Genes: SE20037_RS25580
   MetaNetX MNXR27710

43. 10-methyl-dodecanoyl-ACPmalonyl-[acyl-carrier-protein] C-acyltransferase (decarboxylating) (3OAS10M12), EC 2.3.1.41
   10-methyl-dodecanoyl-ACP + H+ + Malonyl-[acyl-carrier protein] -> 12-methyl-3-oxo-tetra-decanoyl-ACP + acyl carrier protein + CO2  (cytosol)
   Genes: SE20037_RS27565 and SE20037_RS27585
   MetaNetX MNXR47558

44. 12-methyl-3-oxo-tetra-decanoyl-ACPNADP+ oxidoreductase (3OAR12M14), EC 1.1.1.100
   12-methyl-3-oxo-tetra-decanoyl-ACP + H+ + NADPH <-> 12-methyl-3-hydroxy-tetra-decanoyl-ACP + NADP+  (cytosol)
   Genes: SE20037_RS27575
   MetaNetX MNXR27650

45. 12-methyl-3-hydroxy-tetra-decanoyl-ACP hydro-lyase (3HAD12M14), EC 4.2.1.59
   12-methyl-3-hydroxy-tetra-decanoyl-ACP -> 12-methyl-trans-tetra-dec-2-enoyl-ACP + H2O  (cytosol)
   MetaNetX MNXR27651

46. 12-methyl-trans-tetra-dec-2-enoyl-ACPNAD+ oxidoreductase (A-specific) (EAR12M14x), EC 1.3.1.9
   12-methyl-trans-tetra-dec-2-enoyl-ACP + H+ + NADH -> 12-methyl-tetra-decanoyl-ACP + NAD+  (cytosol)
   Genes: SE20037_RS25580
   MetaNetX MNXR27711

47. 12-methyl-tetra-decanoyl-ACPmalonyl-[acyl-carrier-protein] C-acyltransferase (decarboxylating) (3OAS12M14), EC 2.3.1.41
   12-methyl-tetra-decanoyl-ACP + H+ + Malonyl-[acyl-carrier protein] -> 14-methyl-3-oxo-hexa-decanoyl-ACP + acyl carrier protein + CO2  (cytosol)
   Genes: SE20037_RS27585 and SE20037_RS27565
   MetaNetX MNXR47559

48. 14-methyl-3-oxo-hexa-decanoyl-ACPNADP+ oxidoreductase (3OAR14M16), EC 1.1.1.100
   14-methyl-3-oxo-hexa-decanoyl-ACP + H+ + NADPH <-> 14-methyl-3-hydroxy-hexa-decanoyl-ACP + NADP+  (cytosol)
   Genes: SE20037_RS27575
   MetaNetX MNXR27654

49. 14-methyl-3-hydroxy-hexa-decanoyl-ACP hydro-lyase (3HAD14M16), EC 4.2.1.59
   14-methyl-3-hydroxy-hexa-decanoyl-ACP -> 14-methyl-trans-hexa-dec-2-enoyl-ACP + H2O  (cytosol)
   MetaNetX MNXR27655

50. 14-methyl-trans-hexa-dec-2-enoyl-ACPNAD+ oxidoreductase (A-specific) (EAR14M16x), EC 1.3.1.9
   14-methyl-trans-hexa-dec-2-enoyl-ACP + H+ + NADH -> 14-methyl-hexa-decanoyl-ACP + NAD+  (cytosol)
   Genes: SE20037_RS25580
   MetaNetX MNXR27712

51. 10-methyl-trans-undec-2-enoyl-ACPNAD+ oxidoreductase (A-specific) (EAR10M11x), EC 1.3.1.9
   10-methyl-trans-undec-2-enoyl-ACP + H+ + NADH -> 10-methyl-undecanoyl-ACP + NAD+  (cytosol)
   Genes: SE20037_RS25580
   MetaNetX MNXR27722

52. 10-methyl-undecanoyl-ACPmalonyl-[acyl-carrier-protein] C-acyltransferase (decarboxylating) (3OAS10M11), EC 2.3.1.41
   10-methyl-undecanoyl-ACP + H+ + Malonyl-[acyl-carrier protein] -> 12-methyl-3-oxo-tridecanoyl-ACP + acyl carrier protein + CO2  (cytosol)
   Genes: SE20037_RS27585 and SE20037_RS27565
   MetaNetX MNXR47572

53. 12-methyl-3-oxo-tridecanoyl-ACPNADP+ oxidoreductase (3OAR12M13), EC 1.1.1.100
   12-methyl-3-oxo-tridecanoyl-ACP + H+ + NADPH <-> 12-methyl-3-hydroxy-tridecanoyl-ACP + NADP+  (cytosol)
   Genes: SE20037_RS27575
   MetaNetX MNXR27700

54. 12-methyl-trans-tridec-2-enoyl-ACPNAD+ oxidoreductase (A-specific) (EAR12M13x), EC 1.3.1.9
   12-methyl-trans-tridec-2-enoyl-ACP + H+ + NADH -> 12-methyl-tridecanoyl-ACP + NAD+  (cytosol)
   Genes: SE20037_RS25580
   MetaNetX MNXR27723

55. 12-methyl-tridecanoyl-ACPmalonyl-[acyl-carrier-protein] C-acyltransferase (decarboxylating) (3OAS12M13), EC 2.3.1.41
   12-methyl-tridecanoyl-ACP + H+ + Malonyl-[acyl-carrier protein] -> 14-methyl-3-oxo-pentadecanoyl-ACP + acyl carrier protein + CO2  (cytosol)
   Genes: SE20037_RS27565 and SE20037_RS27585
   MetaNetX MNXR47573

56. 14-methyl-3-oxo-pentadecanoyl-ACPNADP+ oxidoreductase (3OAR14M15), EC 1.1.1.100
   14-methyl-3-oxo-pentadecanoyl-ACP + H+ + NADPH <-> 14-methyl-3-hydroxy-pentadecanoyl-ACP + NADP+  (cytosol)
   Genes: SE20037_RS27575
   MetaNetX MNXR27704

57. 14-methyl-trans-pentadec-2-enoyl-ACPNAD+ oxidoreductase (A-specific) (EAR14M15x), EC 1.3.1.9
   14-methyl-trans-pentadec-2-enoyl-ACP + H+ + NADH -> 14-methyl-pentadecanoyl-ACP + NAD+  (cytosol)
   Genes: SE20037_RS25580
   MetaNetX MNXR27724

58. 4-methyl-trans-pent-2-enoyl-ACPNAD+ oxidoreductase (A-specific) (EAR4M5x), EC 1.3.1.9
   4-methyl-trans-pent-2-enoyl-ACP + H+ + NADH -> 4-methyl-pentanoyl-ACP + NAD+  (cytosol)
   Genes: SE20037_RS25580
   MetaNetX MNXR27719

59. 4-methyl-pentanoyl-ACPmalonyl-[acyl-carrier-protein] C-acyltransferase (decarboxylating) (3OAS4M5), EC 2.3.1.41
   4-methyl-pentanoyl-ACP + H+ + Malonyl-[acyl-carrier protein] -> 6-methyl-3-oxo-heptanoyl-ACP + acyl carrier protein + CO2  (cytosol)
   Genes: SE20037_RS27565 and SE20037_RS27585
   MetaNetX MNXR47569

60. 6-methyl-3-oxo-heptanoyl-ACPNADP+ oxidoreductase (3OAR6M7), EC 1.1.1.100
   6-methyl-3-oxo-heptanoyl-ACP + H+ + NADPH <-> 6-methyl-3-hydroxy-heptanoyl-ACP + NADP+  (cytosol)
   Genes: SE20037_RS27575
   MetaNetX MNXR27688

61. 6-methyl-trans-hept-2-enoyl-ACPNAD+ oxidoreductase (A-specific) (EAR6M7x), EC 1.3.1.9
   6-methyl-trans-hept-2-enoyl-ACP + H+ + NADH -> 6-methyl-heptanoyl-ACP + NAD+  (cytosol)
   Genes: SE20037_RS25580
   MetaNetX MNXR27720

62. 6-methyl-heptanoyl-ACPmalonyl-[acyl-carrier-protein] C-acyltransferase (decarboxylating) (3OAS6M7), EC 2.3.1.41
   6-methyl-heptanoyl-ACP + H+ + Malonyl-[acyl-carrier protein] -> 8-methyl-3-oxo-nonanoyl-ACP + acyl carrier protein + CO2  (cytosol)
   Genes: SE20037_RS27585 and SE20037_RS27565
   MetaNetX MNXR47570

63. 8-methyl-3-oxo-nonanoyl-ACPNADP+ oxidoreductase (3OAR8M9), EC 1.1.1.100
   8-methyl-3-oxo-nonanoyl-ACP + H+ + NADPH <-> 8-methyl-3-hydroxy-nonanoyl-ACP + NADP+  (cytosol)
   Genes: SE20037_RS27575
   MetaNetX MNXR27692

64. 8-methyl-trans-non-2-enoyl-ACPNAD+ oxidoreductase (A-specific) (EAR8M9x), EC 1.3.1.9
   8-methyl-trans-non-2-enoyl-ACP + H+ + NADH -> 8-methyl-nonanoyl-ACP + NAD+  (cytosol)
   Genes: SE20037_RS25580
   MetaNetX MNXR27721

65. 8-methyl-nonanoyl-ACPmalonyl-[acyl-carrier-protein] C-acyltransferase (decarboxylating) (3OAS8M9), EC 2.3.1.41
   8-methyl-nonanoyl-ACP + H+ + Malonyl-[acyl-carrier protein] -> 10-methyl-3-oxo-undecanoyl-ACP + acyl carrier protein + CO2  (cytosol)
   Genes: SE20037_RS27585 and SE20037_RS27565
   MetaNetX MNXR47571

66. 10-methyl-3-oxo-undecanoyl-ACPNADP+ oxidoreductase (3OAR10M11), EC 1.1.1.100
   10-methyl-3-oxo-undecanoyl-ACP + H+ + NADPH <-> 10-methyl-3-hydroxy-undecanoyl-ACP + NADP+  (cytosol)
   Genes: SE20037_RS27575
   MetaNetX MNXR27696

67. 3-hydroxyacyl-CoA dehydratase (3-hydroxyisobutyryl-CoA) (ECOAH12), EC 4.2.1.17
   2-Methylprop-2-enoyl-CoA + H2O -> (S)-3-Hydroxyisobutyryl-CoA  (cytosol)
   Genes: SE20037_RS41755 or SE20037_RS32340
   MetaNetX MNXR32870

68. 2-Methylprop-2-enoyl-CoA (2-Methylbut-2-enoyl-CoA) (ECOAH9), EC 4.2.1.17
   2-methylcrotonoyl-CoA(4-) + H2O <-> (2S,3S)-3-hydroxy-2-methylbutanoyl-CoA(4-)  (cytosol)
   Genes: SE20037_RS41755 or SE20037_RS32340
   MetaNetX MNXR1873

69. 3-hydroxyacyl-CoA dehydrogenase (2-Methylacetoacetyl-CoA) (HACD9), EC 1.1.1.35
   (2S,3S)-3-hydroxy-2-methylbutanoyl-CoA(4-) + NAD+ <-> 2-methylacetoacetyl-CoA(4-) + H+ + NADH  (cytosol)
   Genes: (unknown gene and (SE20037_RS32340 or SE20037_RS41755)) or (SE20037_RS32340 or SE20037_RS41755)
   MetaNetX MNXR2909

70. Fatty-Acid- Coenzyme A Ligase (Tetradecanoate) (FACOAL140i), EC 6.2.1.3
   ATP + CoA + tetradecanoate (n-C14:0) -> AMP + Diphosphate + Tetradecanoyl-CoA (n-C14:0CoA)  (cytosol)
   Genes: SE20037_RS29595 or WP_000758418.1

71. C160 Fatty Acid Activation (FACOAL160i), EC 6.2.1.3
   ATP + CoA + Hexadecanoate (n-C16:0) -> AMP + Palmitoyl-CoA (n-C16:0CoA) + Diphosphate  (cytosol)
   Genes: WP_000758418.1 or SE20037_RS29595

72. Fatty-Acid- Coenzyme A Ligase (Hexadecenoate) (FACOAL161)
   ATP + CoA + Hexadecenoate (n-C16:1) <-> AMP + Hexadecenoyl-CoA (n-C16:1CoA) + Diphosphate  (cytosol)
   Genes: WP_000758418.1 or SE20037_RS29595
   MetaNetX MNXR99156

73. C180 Fatty Acid Activation (FACOAL180i), EC 6.2.1.3
   ATP + CoA + octadecanoate (n-C18:0) -> AMP + Diphosphate + Stearoyl-CoA (n-C18:0CoA)  (cytosol)
   Genes: WP_000758418.1 or SE20037_RS29595

74. C181 Fatty Acid Activation (FACOAL181i), EC 6.2.1.3
   ATP + CoA + octadecenoate (n-C18:1) -> AMP + Octadecenoyl-CoA (n-C18:1CoA) + Diphosphate  (cytosol)
   Genes: WP_000758418.1 or SE20037_RS29595

75. fatty-acid--CoA ligase (ANTEISO15) (FACOALAI15), EC 6.2.1.3
   ATP + CoA + Fatty acid (Anteiso-C15:0) <-> fa4coa,Anteiso-C15:0 CoA Anteisopentadecanoyl-CoA + AMP + Diphosphate  (cytosol)
   Genes: WP_000758418.1 or SE20037_RS29595
   MetaNetX MNXR27602

76. fatty-acid--CoA ligase (ANTEISO17) (FACOALAI17), EC 6.2.1.3
   ATP + CoA + Fatty acid (Anteiso-C17:0) <-> fa12coa,Anteiso-C17:0 CoA Anteisoheptadecanoyl-CoA + AMP + Diphosphate  (cytosol)
   Genes: WP_000758418.1 or SE20037_RS29595
   MetaNetX MNXR27605

77. fatty-acid--CoA ligase (ISO14) (FACOALI14), EC 6.2.1.3
   ATP + CoA + Fatty acid (Iso-C14:0) <-> AMP + fa1coa,Iso-C14:0 CoA Isotetradecanoyl-CoA + Diphosphate  (cytosol)
   Genes: SE20037_RS29595 or WP_000758418.1
   MetaNetX MNXR27601

78. fatty-acid--CoA ligase (ISO15) (FACOALI15), EC 6.2.1.3
   ATP + CoA + Fatty acid (Iso-C15:0) <-> AMP + fa3coa,Iso-C15:0 CoA Isopentadecanoyl-CoA + Diphosphate  (cytosol)
   Genes: WP_000758418.1 or SE20037_RS29595
   MetaNetX MNXR27603

79. fatty-acid--CoA ligase (ISO16) (FACOALI16), EC 6.2.1.3
   ATP + CoA + Fatty acid (iso-C16:0) <-> AMP + fa6coa,Iso-C16:0 CoA Isohexadecanoyl-CoA + Diphosphate  (cytosol)
   Genes: WP_000758418.1 or SE20037_RS29595
   MetaNetX MNXR27604

80. fatty-acid--CoA ligase (ISO17) (FACOALI17), EC 6.2.1.3
   ATP + CoA + Fatty acid (Iso-C17:0) <-> AMP + fa11coa, Iso-C17:0 CoA Isoheptadecanoyl-CoA + Diphosphate  (cytosol)
   Genes: WP_000758418.1 or SE20037_RS29595
   MetaNetX MNXR27606

81. 3-hydroxyacyl-CoA dehydrogenase (acetoacetyl-CoA) (HACD1), EC 1.1.1.35
   Acetoacetyl-CoA + H+ + NADH <-> (S)-3-hydroxybutanoyl-CoA(4-) + NAD+  (cytosol)
   Genes: (unknown gene and (SE20037_RS41755 or SE20037_RS32340)) or (SE20037_RS41755 or SE20037_RS32340)
   MetaNetX MNXR2899

82. 3-hydroxyacyl-CoA dehydratase (3-hydroxybutanoyl-CoA) (ECOAH1), EC 4.2.1.17
   (S)-3-hydroxybutanoyl-CoA(4-) <-> crotonoyl-CoA(4-) + H2O  (cytosol)
   Genes: SE20037_RS32340 or SE20037_RS41755
   MetaNetX MNXR1863

83. 3-hydroxyacyl-CoA dehydrogenase (3-oxohexanoyl-CoA) (HACD2), EC 1.1.1.35
   3-Oxohexanoyl-CoA + H+ + NADH <-> (S)-3-Hydroxyhexanoyl-CoA + NAD+  (cytosol)
   Genes: (unknown gene and (SE20037_RS41755 or SE20037_RS32340)) or (SE20037_RS41755 or SE20037_RS32340)
   MetaNetX MNXR2901

84. 3-hydroxyacyl-CoA dehydrogenase (3-oxooctanoyl-CoA) (HACD3), EC 1.1.1.35
   3-Oxooctanoyl-CoA + H+ + NADH <-> (S)-3-Hydroxyoctanoyl-CoA + NAD+  (cytosol)
   Genes: ((SE20037_RS41755 or SE20037_RS32340) and unknown gene) or (SE20037_RS41755 or SE20037_RS32340)
   MetaNetX MNXR2902

85. 3-hydroxyacyl-CoA dehydratase (3-hydroxyoctanoyl-CoA) (ECOAH3), EC 4.2.1.17
   (S)-3-Hydroxyoctanoyl-CoA <-> H2O + trans-Oct-2-enoyl-CoA  (cytosol)
   Genes: SE20037_RS32340 or SE20037_RS41755
   MetaNetX MNXR1867

86. 3-hydroxyacyl-CoA dehydrogenase (3-oxodecanoyl-CoA) (HACD4), EC 1.1.1.35
   3-Oxodecanoyl-CoA + H+ + NADH <-> (S)-3-Hydroxydecanoyl-CoA + NAD+  (cytosol)
   Genes: ((SE20037_RS41755 or SE20037_RS32340) and unknown gene) or (SE20037_RS32340 or SE20037_RS41755)
   MetaNetX MNXR2903

87. 3-hydroxyacyl-CoA dehydratase (3-hydroxydecanoyl-CoA) (ECOAH4), EC 4.2.1.17
   (S)-3-Hydroxydecanoyl-CoA <-> trans-Dec-2-enoyl-CoA + H2O  (cytosol)
   Genes: SE20037_RS41755 or SE20037_RS32340
   MetaNetX MNXR1868

88. 3-hydroxyacyl-CoA dehydrogenase (3-oxododecanoyl-CoA) (HACD5), EC 1.1.1.35
   3-Oxododecanoyl-CoA + H+ + NADH <-> (S)-3-Hydroxydodecanoyl-CoA + NAD+  (cytosol)
   Genes: ((SE20037_RS41755 or SE20037_RS32340) and unknown gene) or (SE20037_RS32340 or SE20037_RS41755)
   MetaNetX MNXR2904

89. 3-hydroxyacyl-CoA dehydratase (3-hydroxydodecanoyl-CoA) (ECOAH5), EC 4.2.1.17
   (S)-3-Hydroxydodecanoyl-CoA <-> trans-Dodec-2-enoyl-CoA + H2O  (cytosol)
   Genes: SE20037_RS32340 or SE20037_RS41755
   MetaNetX MNXR1869

90. 3-hydroxyacyl-CoA dehydrogenase (3-oxotetradecanoyl-CoA) (HACD6), EC 1.1.1.35
   3-Oxotetradecanoyl-CoA + H+ + NADH <-> (S)-3-Hydroxytetradecanoyl-CoA + NAD+  (cytosol)
   Genes: ((SE20037_RS32340 or SE20037_RS41755) and unknown gene) or (SE20037_RS41755 or SE20037_RS32340)
   MetaNetX MNXR2905

91. 3-hydroxyacyl-CoA dehydratase (3-hydroxytetradecanoyl-CoA) (ECOAH6), EC 4.2.1.17
   (S)-3-Hydroxytetradecanoyl-CoA <-> H2O + trans-Tetradec-2-enoyl-CoA  (cytosol)
   Genes: SE20037_RS41755 or SE20037_RS32340
   MetaNetX MNXR1870

92. 3-hydroxyacyl-CoA dehydrogenase (3-oxohexadecanoyl-CoA) (HACD7), EC 1.1.1.35
   3-oxopalmitoyl-CoA(4-) + H+ + NADH <-> (S)-3-Hydroxyhexadecanoyl-CoA + NAD+  (cytosol)
   Genes: ((SE20037_RS32340 or SE20037_RS41755) and unknown gene) or (SE20037_RS41755 or SE20037_RS32340)
   MetaNetX MNXR2906

93. 3-hydroxyacyl-CoA dehydratase (3-hydroxyhexadecanoyl-CoA) (ECOAH7), EC 4.2.1.17
   (S)-3-Hydroxyhexadecanoyl-CoA <-> H2O + trans-Hexadec-2-enoyl-CoA  (cytosol)
   Genes: SE20037_RS32340 or SE20037_RS41755
   MetaNetX MNXR1871

94. 3-hydroxyadipyl-CoA dehydrogenase (NADH) (HADPCOADH3), EC 1.1.1.35
   (3S)-3-Hydroxyadipyl-CoA + NAD+ -> H+ + NADH + 3-Oxoadipyl-CoA  (cytosol)
   Genes: (unknown gene and (SE20037_RS32340 or SE20037_RS41755)) or (SE20037_RS41755 or SE20037_RS32340)
   MetaNetX MNXR60328

95. beta-ketoacyl-ACP synthase (KAS14), EC 2.3.1.41
   Acetyl-ACP + H+ + Malonyl-[acyl-carrier protein] -> acyl carrier protein + Acetoacetyl-ACP + CO2  (cytosol)
   Genes: (SE20037_RS27565 and SE20037_RS27585) or SE20037_RS32290
   MetaNetX MNXR83172

96. 3-oxoacyl-[acyl-carrier-protein] reductase (n-C4:0) (3OAR40), EC 1.1.1.100
   Acetoacetyl-ACP + H+ + NADPH <-> (3R)-3-Hydroxyacyl-[acyl-carrier protein] + NADP+  (cytosol)
   Genes: SE20037_RS27575
   MetaNetX MNXR74285

97. 3-hydroxyacyl-[acyl-carrier-protein] dehydratase (n-C4:0) (3HAD40), EC 4.2.1.59
   (3R)-3-Hydroxyacyl-[acyl-carrier protein] -> But-2-enoyl-[acyl-carrier protein] + H2O  (cytosol)
   MetaNetX MNXR71008

98. enoyl-[acyl-carrier-protein] reductase (NADH) (n-C4:0) (EAR40x), EC 1.3.1.9
   But-2-enoyl-[acyl-carrier protein] + H+ + NADH -> Butyryl-ACP (n-C4:0ACP) + NAD+  (cytosol)
   Genes: SE20037_RS25580

99. 3-oxoacyl-[acyl-carrier-protein] synthase (n-C6:0) (3OAS60), EC 2.3.1.41
   Butyryl-ACP (n-C4:0ACP) + H+ + Malonyl-[acyl-carrier protein] -> 3-Oxohexanoyl-[acyl-carrier protein] + acyl carrier protein + CO2  (cytosol)
   Genes: (SE20037_RS27585 and SE20037_RS27565) or SE20037_RS32290
   MetaNetX MNXR81385

100. 3-oxoacyl-[acyl-carrier-protein] reductase (n-C6:0) (3OAR60), EC 1.1.1.100
   3-Oxohexanoyl-[acyl-carrier protein] + H+ + NADPH <-> (R)-3-Hydroxyhexanoyl-[acyl-carrier protein] + NADP+  (cytosol)
   Genes: SE20037_RS27575
   MetaNetX MNXR68190

101. 3-hydroxyacyl-[acyl-carrier-protein] dehydratase (n-C6:0) (3HAD60), EC 4.2.1.59
   (R)-3-Hydroxyhexanoyl-[acyl-carrier protein] -> H2O + trans-Hex-2-enoyl-[acyl-carrier protein]  (cytosol)
   MetaNetX MNXR68177

102. enoyl-[acyl-carrier-protein] reductase (NADH) (n-C6:0) (EAR60x), EC 1.3.1.9
   H+ + NADH + trans-Hex-2-enoyl-[acyl-carrier protein] -> Hexanoyl-ACP (n-C6:0ACP) + NAD+  (cytosol)
   Genes: SE20037_RS25580
   MetaNetX MNXR68780

103. 3-oxoacyl-[acyl-carrier-protein] synthase (n-C8:0) (3OAS80), EC 2.3.1.41
   H+ + Hexanoyl-ACP (n-C6:0ACP) + Malonyl-[acyl-carrier protein] -> 3-Oxooctanoyl-[acyl-carrier protein] + acyl carrier protein + CO2  (cytosol)
   Genes: (SE20037_RS27585 and SE20037_RS27565) or SE20037_RS32290
   MetaNetX MNXR81386

104. 3-oxoacyl-[acyl-carrier-protein] reductase (n-C8:0) (3OAR80), EC 1.1.1.100
   3-Oxooctanoyl-[acyl-carrier protein] + H+ + NADPH <-> (R)-3-Hydroxyoctanoyl-[acyl-carrier protein] + NADP+  (cytosol)
   Genes: SE20037_RS27575
   MetaNetX MNXR68191

105. 3-hydroxyacyl-[acyl-carrier-protein] dehydratase (n-C8:0) (3HAD80), EC 4.2.1.59
   (R)-3-Hydroxyoctanoyl-[acyl-carrier protein] -> H2O + trans-Oct-2-enoyl-[acyl-carrier protein]  (cytosol)
   MetaNetX MNXR68178

106. enoyl-[acyl-carrier-protein] reductase (NADH) (n-C8:0) (EAR80x), EC 1.3.1.9
   H+ + NADH + trans-Oct-2-enoyl-[acyl-carrier protein] -> NAD+ + Octanoyl-ACP (n-C8:0ACP)  (cytosol)
   Genes: SE20037_RS25580
   MetaNetX MNXR68782

107. 3-oxoacyl-[acyl-carrier-protein] synthase (n-C10:0) (3OAS100), EC 2.3.1.41
   H+ + Malonyl-[acyl-carrier protein] + Octanoyl-ACP (n-C8:0ACP) -> 3-Oxodecanoyl-[acyl-carrier protein] + acyl carrier protein + CO2  (cytosol)
   Genes: (SE20037_RS27565 and SE20037_RS27585) or SE20037_RS32290
   MetaNetX MNXR81380

108. 3-oxoacyl-[acyl-carrier-protein] reductase (n-C10:0) (3OAR100), EC 1.1.1.100
   3-Oxodecanoyl-[acyl-carrier protein] + H+ + NADPH <-> (R)-3-Hydroxydecanoyl-[acyl-carrier protein] + NADP+  (cytosol)
   Genes: SE20037_RS27575
   MetaNetX MNXR68183

109. 3-hydroxyacyl-[acyl-carrier-protein] dehydratase (n-C10:0) (3HAD100), EC 4.2.1.59
   (R)-3-Hydroxydecanoyl-[acyl-carrier protein] -> H2O + trans-Dec-2-enoyl-[acyl-carrier protein]  (cytosol)
   MetaNetX MNXR68167

110. enoyl-[acyl-carrier-protein] reductase (NADH) (n-C10:0) (EAR100x), EC 1.3.1.9
   H+ + NADH + trans-Dec-2-enoyl-[acyl-carrier protein] -> Decanoyl-ACP (n-C10:0ACP) + NAD+  (cytosol)
   Genes: SE20037_RS25580
   MetaNetX MNXR68768

111. 3-oxoacyl-[acyl-carrier-protein] synthase (n-C12:0) (3OAS120), EC 2.3.1.41
   Decanoyl-ACP (n-C10:0ACP) + H+ + Malonyl-[acyl-carrier protein] -> 3-Oxododecanoyl-[acyl-carrier protein] + acyl carrier protein + CO2  (cytosol)
   Genes: (SE20037_RS27565 and SE20037_RS27585) or SE20037_RS32290
   MetaNetX MNXR81381

112. 3-oxoacyl-[acyl-carrier-protein] reductase (n-C12:0) (3OAR120), EC 1.1.1.100
   3-Oxododecanoyl-[acyl-carrier protein] + H+ + NADPH <-> (R)-3-Hydroxydodecanoyl-[acyl-carrier protein] + NADP+  (cytosol)
   Genes: SE20037_RS27575
   MetaNetX MNXR68184

113. 3-hydroxyacyl-[acyl-carrier-protein] dehydratase (n-C12:0) (3HAD120), EC 4.2.1.59
   (R)-3-Hydroxydodecanoyl-[acyl-carrier protein] -> H2O + trans-Dodec-2-enoyl-[acyl-carrier protein]  (cytosol)
   MetaNetX MNXR68168

114. enoyl-[acyl-carrier-protein] reductase (NADH) (n-C12:0) (EAR120x), EC 1.3.1.9
   H+ + NADH + trans-Dodec-2-enoyl-[acyl-carrier protein] -> Dodecanoyl-ACP (n-C12:0ACP) + NAD+  (cytosol)
   Genes: SE20037_RS25580
   MetaNetX MNXR68770

115. 3-oxoacyl-[acyl-carrier-protein] synthase (n-C14:0) (3OAS140), EC 2.3.1.41
   Dodecanoyl-ACP (n-C12:0ACP) + H+ + Malonyl-[acyl-carrier protein] -> 3-Oxotetradecanoyl-[acyl-carrier protein] + acyl carrier protein + CO2  (cytosol)
   Genes: (SE20037_RS27585 and SE20037_RS27565) or SE20037_RS32290
   MetaNetX MNXR81382

116. 3-oxoacyl-[acyl-carrier-protein] reductase (n-C14:0) (3OAR140), EC 1.1.1.100
   3-Oxotetradecanoyl-[acyl-carrier protein] + H+ + NADPH <-> (R)-3-Hydroxytetradecanoyl-[acyl-carrier protein] + NADP+  (cytosol)
   Genes: SE20037_RS27575
   MetaNetX MNXR68185

117. 3-hydroxyacyl-[acyl-carrier-protein] dehydratase (n-C14:0) (3HAD140), EC 4.2.1.59
   (R)-3-Hydroxytetradecanoyl-[acyl-carrier protein] -> H2O + trans-Tetradec-2-enoyl-[acyl-carrier protein]  (cytosol)
   MetaNetX MNXR68170

118. enoyl-[acyl-carrier-protein] reductase (NADH) (n-C14:0) (EAR140x), EC 1.3.1.9
   H+ + NADH + trans-Tetradec-2-enoyl-[acyl-carrier protein] -> Myristoyl-ACP (n-C14:0ACP) + NAD+  (cytosol)
   Genes: SE20037_RS25580
   MetaNetX MNXR68773

119. 3-oxoacyl-[acyl-carrier-protein] synthase (n-C16:0) (3OAS160), EC 2.3.1.41
   H+ + Malonyl-[acyl-carrier protein] + Myristoyl-ACP (n-C14:0ACP) -> 3-Oxohexadecanoyl-[acyl-carrier protein] + acyl carrier protein + CO2  (cytosol)
   Genes: (SE20037_RS27585 and SE20037_RS27565) or SE20037_RS32290
   MetaNetX MNXR81383

120. 3-oxoacyl-[acyl-carrier-protein] reductase (n-C16:0) (3OAR160), EC 1.1.1.100
   3-Oxohexadecanoyl-[acyl-carrier protein] + H+ + NADPH <-> R-3-hydroxypalmitoyl-[acyl-carrier protein] + NADP+  (cytosol)
   Genes: SE20037_RS27575
   MetaNetX MNXR68186

121. 3-hydroxyacyl-[acyl-carrier-protein] dehydratase (n-C16:0) (3HAD160), EC 4.2.1.59
   R-3-hydroxypalmitoyl-[acyl-carrier protein] -> H2O + trans-Hexadec-2-enoyl-[acyl-carrier protein]  (cytosol)
   MetaNetX MNXR68172

122. enoyl-[acyl-carrier-protein] reductase (NADH) (n-C16:0) (EAR160x), EC 1.3.1.9
   H+ + NADH + trans-Hexadec-2-enoyl-[acyl-carrier protein] -> NAD+ + Palmitoyl-ACP (n-C16:0ACP)  (cytosol)
   Genes: SE20037_RS25580
   MetaNetX MNXR74372

123. 3-oxoacyl-[acyl-carrier-protein] synthase (n-C18:0) (3OAS180), EC 2.3.1.41
   H+ + Malonyl-[acyl-carrier protein] + Palmitoyl-ACP (n-C16:0ACP) -> 3-Oxooctadecanoyl-[acyl-carrier protein] + acyl carrier protein + CO2  (cytosol)
   Genes: SE20037_RS27585 and SE20037_RS27565
   MetaNetX MNXR79893

124. 3-oxoacyl-[acyl-carrier-protein] reductase (n-C18:0) (3OAR180), EC 1.1.1.100
   3-Oxooctadecanoyl-[acyl-carrier protein] + H+ + NADPH <-> (R)-3-Hydroxyoctadecanoyl-[acyl-carrier protein] + NADP+  (cytosol)
   Genes: SE20037_RS27575
   MetaNetX MNXR27735

125. 3-hydroxyacyl-[acyl-carrier-protein] dehydratase (n-C18:0) (3HAD180), EC 4.2.1.59
   (R)-3-Hydroxyoctadecanoyl-[acyl-carrier protein] -> H2O + trans-octadec-2-enoyl-[acyl-carrier protein]  (cytosol)
   MetaNetX MNXR27736

126. enoyl-[acyl-carrier-protein] reductase (NADH) (n-C18:0) (EAR180x), EC 1.3.1.9
   H+ + NADH + trans-octadec-2-enoyl-[acyl-carrier protein] -> NAD+ + Octadecanoyl-ACP (n-C18:0ACP)  (cytosol)
   Genes: SE20037_RS25580
   MetaNetX MNXR27738

127. Palmitoyl Coenzyme A Hydrolase (RE0578C)
   docosanoylcoa + H2O <-> CoA + Behenic acid + H+  (cytosol)
   Genes: WP_000425484.1 or SE20037_RS39860
   MetaNetX MNXR103463

128. Palmitoyl Coenzyme A Hydrolase (RE0579C), EC 3.1.2.2
   H2O + tetracosanoyl-CoA (n-C24:0CoA) <-> CoA + H+ + lignocerate  (cytosol)
   Genes: SE20037_RS39860 or WP_000425484.1

129. RE3237 (RE3237C)
   H2O + nervonyl coenzyme A <-> CoA + H+ + nervonate  (cytosol)
   Genes: SE20037_RS39860 or WP_000425484.1
   MetaNetX MNXR103843

130. RE3238 (RE3238C)
   11-cis-eicosenoyl-CoA + H2O <-> Eicosenoic acid + CoA + H+  (cytosol)
   Genes: SE20037_RS39860 or WP_000425484.1
   MetaNetX MNXR103844

131. RE3239 (RE3239C)
   cis-13-docosenoyl-CoA + H2O <-> CoA + docosenoic acid (C22:1) + H+  (cytosol)
   Genes: WP_000425484.1 or SE20037_RS39860
   MetaNetX MNXR103845

Genes: SE20037_RS27575, SE20037_RS27565, SE20037_RS27585, SE20037_RS32290, SE20037_RS25580, SE20037_RS32340, SE20037_RS41755, SE20037_RS29595, WP_000758418.1, WP_000425484.1, SE20037_RS39860